One subsystem of AGORA 1.03 Bacteroides finegoldii DSM 17565, a genome-scale metabolic model of Bacteroides finegoldii DSM 17565: 23 reactions and 19 genes.

1. 4-amino-4-deoxychorismate synthase, EC 2.6.1.85
   chorismate + L-glutamine -> 4-amino-4-deoxychorismate + L-glutamate(1-)  (cytosol)
   Genes: 483215.6.peg.1714 or 483215.6.peg.1714

2. dihydrofolate synthase, EC 6.3.2.12, 6.3.2.17
   ATP + Dihydropteroate + L-glutamate(1-) -> ADP + 7,8-Dihydrofolate + H+ + phosphate  (cytosol)
   Genes: 483215.6.peg.4134

3. dihydrofolate reductase
   7,8-Dihydrofolate + NADP+ <-> Folate + NADPH  (cytosol)
   Genes: 483215.6.peg.1525 or 483215.6.peg.2403

4. Dihydrofolate Reductase, EC 1.5.1.3
   7,8-Dihydrofolate + H+ + NADPH <-> NADP+ + 5,6,7,8-Tetrahydrofolate  (cytosol)
   Genes: 483215.6.peg.1525 or 483215.6.peg.2403

5. TetrahydrofolateL-glutamate gamma-ligase (ADP-forming), EC 6.3.2.17
   ATP + L-glutamate(1-) + 5,6,7,8-Tetrahydrofolate -> ADP + H+ + phosphate + Tetrahydrofolyl-[Glu](2)  (cytosol)
   Genes: 483215.6.peg.4134

6. Formate-Tetrahydrofolate Ligase
   ATP + Formate + 5,6,7,8-Tetrahydrofolate -> 10-Formyltetrahydrofolate + ADP + phosphate  (cytosol)
   Genes: 483215.6.peg.2760

7. Folylpolyglutamate Synthetase (10Fthf)
   10-Formyltetrahydrofolate + ATP + 4 L-glutamate(1-) -> 10-formyltetrahydrofolate-[Glu](5) + ADP + 3 H2O + H+ + phosphate  (cytosol)
   Genes: 483215.6.peg.4134

8. formyltetrahydrofolate deformylase, EC 3.5.1.10
   10-Formyltetrahydrofolate + H2O -> Formate + H+ + 5,6,7,8-Tetrahydrofolate  (cytosol)
   Genes: 483215.6.peg.248

9. Methenyltetrahydrofolate Cyclohydrolase, EC 1.5.1.15, 3.5.4.9
   H2O + 5,10-Methenyltetrahydrofolate <-> 10-Formyltetrahydrofolate + H+  (cytosol)
   Genes: 483215.6.peg.2760 or 483215.6.peg.2926

10. alkaline phosphatase (Dihydroneopterin), EC 3.1.3.1
   7,8-dihydroneopterin 3-triphosphate(4-) + 3 H2O -> Dihydroneopterin + 2 H+ + 3 phosphate  (cytosol)
   Genes: 483215.6.peg.2671 or 483215.6.peg.4154 or (483215.6.peg.698 and 483215.6.peg.699)

11. dihydroneopterin aldolase
   Dihydroneopterin -> 2-Amino-4-hydroxy-6-hydroxymethyl-7,8-dihydropteridine + glycolaldehyde  (cytosol)
   Genes: 483215.6.peg.1625

12. dihydropteroate synthase
   2-Amino-4-hydroxy-6-hydroxymethyl-7,8-dihydropteridine + 4-Aminobenzoate -> Dihydropteroate + H2O  (cytosol)
   Genes: 483215.6.peg.2834

13. 2-amino-4-hydroxy-6-hydroxymethyldihydropteridine diphosphokinase
   2-Amino-4-hydroxy-6-hydroxymethyl-7,8-dihydropteridine + ATP -> 2-Amino-4-hydroxy-6-hydroxymethyl-7,8-dihydropteridine diphosphate + AMP + H+  (cytosol)
   Genes: 483215.6.peg.2798 or 483215.6.peg.3557

14. dihydropteroate synthase, EC 2.5.1.15
   2-Amino-4-hydroxy-6-hydroxymethyl-7,8-dihydropteridine diphosphate + 4-Aminobenzoate -> Dihydropteroate + Diphosphate  (cytosol)
   Genes: 483215.6.peg.2834

15. Meso-diaminopimelate D-dehydrogenase
   meso-2,6-Diaminoheptanedioate + H2O + NADP+ <-> H+ + L-2-Amino-6-oxopimelate + NADPH + Ammonium  (cytosol)
   Genes: 483215.6.peg.1429

16. 5-Formethyltetrahydrofolate Cyclo-Ligase, EC 6.3.3.2
   5-formyltetrahydrofolate(2-) + ATP -> ADP + 5,10-Methenyltetrahydrofolate + phosphate  (cytosol)
   Genes: 483215.6.peg.3572

17. Methylenetetrahydrofolate Dehydrogenase (NADP), EC 1.5.1.5
   5,10-Methylenetetrahydrofolate + NADP+ <-> 5,10-Methenyltetrahydrofolate + NADPH  (cytosol)
   Genes: 483215.6.peg.2926

18. methylenetetrahydrofolate reductase NADPH2
   5-Methyltetrahydrofolate + NADP+ <-> 2 H+ + 5,10-Methylenetetrahydrofolate + NADPH  (cytosol)
   Genes: 483215.6.peg.2967

19. 5-Methyltetrahydrofolate:NAD+ Oxidoreductase / Ec:1.5.1.20
   5-Methyltetrahydrofolate + NAD+ <-> 2 H+ + 5,10-Methylenetetrahydrofolate + NADH  (cytosol)
   Genes: 483215.6.peg.2967

20. GTP 7, 8-8, 9-Dihydrolase, EC 3.5.4.16
   GTP + H2O -> Formamidopyrimidine nucleoside triphosphate  (cytosol)
   Genes: 483215.6.peg.727

21. Formamidopyrimidine Nucleoside Triphosphate 7, 8-8, 9-Dihydrolase, EC 3.5.4.16
   Formamidopyrimidine nucleoside triphosphate + H2O -> 2,5-Diaminopyrimidine nucleoside triphosphate + Formate + H+  (cytosol)
   Genes: 483215.6.peg.727

22. GTP 7, 8-8, 9-Dihydrolase, EC 3.5.4.16
   2,5-Diaminopyrimidine nucleoside triphosphate -> 2,5-Diamino-6-(5-triphosphoryl-3,4-trihydroxy-2-oxopentyl)- amino-4-oxopyrimidine  (cytosol)
   Genes: 483215.6.peg.727

23. 2-Amino-4-Hydroxy-6- (Erythro-1, 2, 3-Trihydroxypropyl) Dihydropteridine Triphosphate 7, 8-8, 9-Dihydrolase, EC 3.5.4.16
   7,8-dihydroneopterin 3-triphosphate(4-) + H2O -> 2,5-Diamino-6-(5-triphosphoryl-3,4-trihydroxy-2-oxopentyl)- amino-4-oxopyrimidine  (cytosol)
   Genes: 483215.6.peg.727

Subsystem: Folate metabolism